Organism: Homo sapiens
Category: Metabolite Pathway / Metabolic

Reactions:
1. NADH + Dihydroxyacetone phosphate + Hydrogen Ion => NAD + Glycerol 3-phosphate; enzyme: Glycerol-3-phosphate dehydrogenase [NAD(+)], cytoplasmic (GPD1)
2. Tetradecanoyl-CoA + Glycerol 3-phosphate => Coenzyme A + LPA(14:0/0:0); enzyme: Glycerol-3-phosphate acyltransferase 1, mitochondrial (GPAM)
3. LPA(14:0/0:0) + Adrenoyl-CoA => Coenzyme A + PA(14:0/22:4(7Z,10Z,13Z,16Z)); enzyme: 1-acyl-sn-glycerol-3-phosphate acyltransferase alpha (AGPAT1)
4. Water + PA(14:0/22:4(7Z,10Z,13Z,16Z)) => DG(14:0/22:4(7Z,10Z,13Z,16Z)/0:0) + Phosphate; enzyme: Phosphatidate phosphatase LPIN1 (LPIN1)
5. DG(14:0/22:4(7Z,10Z,13Z,16Z)/0:0) + Meadoyl-CoA => Coenzyme A + TG(14:0/22:4(7Z,10Z,13Z,16Z)/20:3(5Z,8Z,11Z)); enzyme: Diacylglycerol O-acyltransferase 1 (DGAT1)

Linked pathways:
Glycolysis via Dihydroxyacetone phosphate

Proteins:
Glycerol-3-phosphate acyltransferase 1, mitochondrial (GPAM, Q9HCL2); Glycerol-3-phosphate dehydrogenase [NAD(+)], cytoplasmic (GPD1, P21695); 1-acyl-sn-glycerol-3-phosphate acyltransferase alpha (AGPAT1, Q99943); Diacylglycerol O-acyltransferase 1 (DGAT1, O75907); Phosphatidate phosphatase LPIN1 (LPIN1, Q14693)

Metabolites:
Adrenoyl-CoA; Coenzyme A; DG(14:0/22:4(7Z,10Z,13Z,16Z)/0:0); Dihydroxyacetone phosphate; Glycerol 3-phosphate; Hydrogen Ion; LPA(14:0/0:0); Meadoyl-CoA; NAD; NADH; PA(14:0/22:4(7Z,10Z,13Z,16Z)); Phosphate; TG(14:0/22:4(7Z,10Z,13Z,16Z)/20:3(5Z,8Z,11Z)); Tetradecanoyl-CoA; Water

Description:
A triglyceride (TG, triacylglycerol, TAG, or triacylglyceride) is an ester derived from glycerol and three fatty acids. Triglycerides are the main constituents of body fat in humans and other animals, as well as vegetable fat. They are also present in the blood to enable the bidirectional transference of adipose fat and blood glucose from the liver, and are a major component of human skin oils. (Wikipedia) De novo biosynthesis of triglycerides is also known as the phosphatidic acid pathway, and it is mainly associated with the liver and adipose tissue. All membrane-localized enzymes are coloured dark green in the image. First, dihydroxyacetone phosphate (or glycerone phosphate) from glycolysis is used by the cytosolic enzyme glycerol-3-phosphate dehydrogenase [NAD(+)] to synthesize sn-glycerol 3-phosphate. Second, the mitochondrial outer membrane enzyme glycerol-3-phosphate acyltransferase esterifies an acyl-group to the sn-1 position of sn-glycerol 3-phosphate to form 1-acyl-sn-glycerol 3-phosphate (lysophosphatidic acid or LPA). The next three steps are localized to the endoplasmic reticulum membrane. The enzyme 1-acyl-sn-glycerol-3-phosphate acyltransferase converts LPA into phosphatidic acid (1,2-diacyl-sn-glycerol 3-phosphate) by esterifying an acyl-group to the sn-2 position of the glycerol backbone. Next, magnesium-dependent phosphatidate phosphatase catalyzes the conversion of phosphatidic acid into diacylglycerol. Last, the enzyme diacylglycerol O-acyltransferase synthesizes triacylglycerol from diacylglycerol and a fatty acyl-CoA.

References:
PMID 18238778, PMID 21873652, PMID 16214399, PMID 8944226, PMID 24549054, PMID 7772607, PMID 14702039, PMID 17974005

Pathway: De Novo Triacylglycerol Biosynthesis TG(14:0/22:4(7Z,10Z,13Z,16Z)/20:3(5Z,8Z,11Z)) (SMP0016719, PW017594)